Alanine and Aspartate Metabolism in Escherichia coli (genome 562.29101)
Subsystem of BiGGr 562_29101, a genome-scale metabolic model of Escherichia coli (genome 562.29101). It holds 8 reactions and 12 genes.
The model file names no subsystems; reactions are grouped by the subsystem or pathway that their identifiers have in BiGG, VMH, KEGG or MetaCyc, so a group may be only a fragment of its pathway.

1. alanine racemase, EC 5.1.1.1
   L-alanine ⇌ D-alanine  (cytosol)
   Genes: HEONIOLP_00609 or HEONIOLP_03416

2. L-alanine transaminase, EC 2.6.1.2
   2-oxoglutarate(2-) + L-alanine ⇌ L-glutamate(1-) + pyruvate  (cytosol)
   Genes: HEONIOLP_01501 or HEONIOLP_01576

3. aspartate transaminase, EC 2.6.1.1
   2-oxoglutarate(2-) + L-aspartate(1-) ⇌ L-glutamate(1-) + oxaloacetate(2-)  (cytosol)
   Genes: HEONIOLP_04799 or HEONIOLP_03417

4. L-asparaginase, EC 3.5.1.1, 3.5.1.38, 3.5.5.4
   L-asparagine + water → L-aspartate(1-) + ammonium  (periplasm)
   Genes: HEONIOLP_02152

5. L-aspartase, EC 4.3.1.1
   L-aspartate(1-) → fumarate(2-) + ammonium  (cytosol)
   Genes: HEONIOLP_03548

6. L-asparaginase, EC 3.5.1.1, 3.5.1.38, 3.5.5.4
   L-asparagine + water → L-aspartate(1-) + ammonium  (cytosol)
   Genes: HEONIOLP_05125 or HEONIOLP_04694

7. asparagine synthetase, EC 6.3.1.1, 6.3.5.4
   L-aspartate(1-) + ATP(4-) + ammonium → adenosine 5'-monophosphate(2-) + L-asparagine + hydron + diphosphate(3-)  (cytosol)
   Genes: HEONIOLP_03046 or HEONIOLP_04495

8. asparagine synthase (glutamine-hydrolysing), EC 6.3.5.4
   L-aspartate(1-) + ATP(4-) + L-glutamine + water → adenosine 5'-monophosphate(2-) + L-asparagine + L-glutamate(1-) + hydron + diphosphate(3-)  (cytosol)
   Genes: HEONIOLP_04495